One subsystem of AGORA2 Vibrio mimicus VM223, a genome-scale metabolic model of Vibrio mimicus VM223, version 2.01: 296 reactions (part 1 of 2).

reaction | equation | compartment | EC | gene rule | PMID
1,5-Diaminopentane diffusion extracellular to periplasm | 1,5-Diaminopentane [extracellular space] <=> 1,5-Diaminopentane [periplasm] | several | - | - | -
Lysine/Cadaverine antiporter, periplasmatic | 1,5-Diaminopentane [cytosol] + H+ [periplasm] + L-lysine [periplasm] <=> 1,5-Diaminopentane [periplasm] + H+ [cytosol] + L-lysine [cytosol] | several | - | - | -
L-lysine transport out via proton antiport reversible, periplasmatic | H+ [periplasm] + L-lysine [cytosol] <=> H+ [cytosol] + L-lysine [periplasm] | several | - | - | -
L-lysine diffusion extracellular to periplasm | L-lysine [extracellular space] <=> L-lysine [periplasm] | several | - | - | -
L-lysine transport via ABC system, periplasmatic | ATP [cytosol] + H2O [cytosol] + L-lysine [periplasm] => ADP [cytosol] + H+ [cytosol] + L-lysine [cytosol] + phosphate [cytosol] | several | 3.6.3.21 | - | -
2-Demethylmenaquinone 8 diffusion extracellular to periplasm | 2-Demethylmenaquinone 8 [extracellular space] <=> 2-Demethylmenaquinone 8 [periplasm] | several | - | - | -
2-Demethylmenaquinone 8 uptake via ABC transporter, periplasmatic | 2-Demethylmenaquinone 8 [periplasm] + ATP [cytosol] + H2O [cytosol] => 2-Demethylmenaquinone 8 [cytosol] + ADP [cytosol] + H+ [cytosol] + phosphate [cytosol] | several | - | - | -
2-Hydroxyphenylacetate diffusion extracellular to periplasm | 2-Hydroxyphenylacetate [extracellular space] <=> 2-Hydroxyphenylacetate [periplasm] | several | - | - | -
2-Hydroxyphenylacetate transport in via proton symport reversible, periplasmatic | 2-Hydroxyphenylacetate [periplasm] + H+ [periplasm] <=> 2-Hydroxyphenylacetate [cytosol] + H+ [cytosol] | several | - | - | -
L-dopa diffusion extracellular to periplasm | L-dopa [extracellular space] <=> L-dopa [periplasm] | several | - | - | -
L-Dopa/Dopamine antiport, periplasmatic | L-dopa [periplasm] + Dopamine [cytosol] <=> L-dopa [cytosol] + Dopamine [periplasm] | several | - | - | -
Dopamine diffusion extracellular to periplasm | Dopamine [extracellular space] <=> Dopamine [periplasm] | several | - | - | -
7-Aminoclonazepam diffusion extracellular to periplasm | 7-Aminoclonazepam [extracellular space] <=> 7-Aminoclonazepam [periplasm] | several | - | - | -
7-Aminoclonazepam transport, reversible, hypothetical reaction, periplasmatic | 7-Aminoclonazepam [periplasm] <=> 7-Aminoclonazepam [cytosol] | several | - | - | -
acetaldehyde diffusion extracellular to periplasm | Acetaldehyde [extracellular space] <=> Acetaldehyde [periplasm] | several | - | - | -
Acetaldehyde Reversible Transport, periplasmatic | Acetaldehyde [periplasm] <=> Acetaldehyde [cytosol] | several | - | - | -
N-acetyl-D-glucosamine diffusion extracellular to periplasm | N-acetyl-D-glucosamine [extracellular space] <=> N-acetyl-D-glucosamine [periplasm] | several | - | - | -
N-Acetyl-D-glucosamine transport via PEP:Pyr PTS, periplasmatic | N-acetyl-D-glucosamine [periplasm] + Phosphoenolpyruvate [cytosol] => N-acetyl-D-glucosamine 6-phosphate(2-) [cytosol] + Pyruvate [cytosol] | several | - | - | -
acetate diffusion extracellular to periplasm | Acetate [extracellular space] <=> Acetate [periplasm] | several | - | - | -
acetate transporter, periplasmatic | Acetate [periplasm] <=> Acetate [cytosol] | several | - | - | -
Adenosylcobalamin diffusion extracellular to periplasm | Adenosylcobalamin [extracellular space] <=> Adenosylcobalamin [periplasm] | several | - | - | -
Adenosylcobalamin transport via ABC system, periplasmatic | Adenosylcobalamin [periplasm] + ATP [cytosol] + H2O [cytosol] => Adenosylcobalamin [cytosol] + ADP [cytosol] + H+ [cytosol] + phosphate [cytosol] | several | - | - | -
L-alanyl-L-aspartate diffusion extracellular to periplasm | L-alanyl-L-aspartate [extracellular space] <=> L-alanyl-L-aspartate [periplasm] | several | - | - | -
L-alanyl-L-aspartate transport via ABC system, periplasmatic | L-alanyl-L-aspartate [periplasm] + ATP [cytosol] + H2O [cytosol] => ADP [cytosol] + L-alanyl-L-aspartate [cytosol] + H+ [cytosol] + phosphate [cytosol] | several | - | - | -
L-alanyl-L-glutamine diffusion extracellular to periplasm | L-alanyl-L-glutamine [extracellular space] <=> L-alanyl-L-glutamine [periplasm] | several | - | - | -
L-alanyl-L-glutamine transport via ABC system, periplasmatic | L-alanyl-L-glutamine [periplasm] + ATP [cytosol] + H2O [cytosol] => ADP [cytosol] + L-alanyl-L-glutamine [cytosol] + H+ [cytosol] + phosphate [cytosol] | several | - | - | -
L-alanyl-L-glutamate diffusion extracellular to periplasm | L-alanyl-L-glutamate [extracellular space] <=> L-alanyl-L-glutamate [periplasm] | several | - | - | -
L-alanyl-L-glutamate transport via ABC system, periplasmatic | L-alanyl-L-glutamate [periplasm] + ATP [cytosol] + H2O [cytosol] => ADP [cytosol] + L-alanyl-L-glutamate [cytosol] + H+ [cytosol] + phosphate [cytosol] | several | - | - | -
L-alanylglycine diffusion extracellular to periplasm | L-alanylglycine [extracellular space] <=> L-alanylglycine [periplasm] | several | - | - | -
L-alanylglycine transport via ABC system, periplasmatic | L-alanylglycine [periplasm] + ATP [cytosol] + H2O [cytosol] => ADP [cytosol] + L-alanylglycine [cytosol] + H+ [cytosol] + phosphate [cytosol] | several | - | - | -
L-alanyl-L-histidine diffusion extracellular to periplasm | L-alanyl-L-histidine [extracellular space] <=> L-alanyl-L-histidine [periplasm] | several | - | - | -
L-alanyl-L-histidine transport via ABC system, periplasmatic | L-alanyl-L-histidine [periplasm] + ATP [cytosol] + H2O [cytosol] => ADP [cytosol] + L-alanyl-L-histidine [cytosol] + H+ [cytosol] + phosphate [cytosol] | several | - | - | -
L-alanyl-L-leucine diffusion extracellular to periplasm | L-alanyl-L-leucine [extracellular space] <=> L-alanyl-L-leucine [periplasm] | several | - | - | -
L-alanyl-L-leucine transport via ABC system, periplasmatic | L-alanyl-L-leucine [periplasm] + ATP [cytosol] + H2O [cytosol] => ADP [cytosol] + L-alanyl-L-leucine [cytosol] + H+ [cytosol] + phosphate [cytosol] | several | - | - | -
L-alanyl-L-threonine diffusion extracellular to periplasm | L-alanyl-L-threonine [extracellular space] <=> L-alanyl-L-threonine [periplasm] | several | - | - | -
L-alanyl-L-threonine transport via ABC system, periplasmatic | L-alanyl-L-threonine [periplasm] + ATP [cytosol] + H2O [cytosol] => ADP [cytosol] + L-alanyl-L-threonine [cytosol] + H+ [cytosol] + phosphate [cytosol] | several | - | - | -
7-Amino Nitrozepam diffusion extracellular to periplasm | 7-Amino Nitrozepam [extracellular space] <=> 7-Amino Nitrozepam [periplasm] | several | - | - | -
7-Amino Nitrozepam transport, reversible, hypothetical reaction, periplasmatic | 7-Amino Nitrozepam [periplasm] <=> 7-Amino Nitrozepam [cytosol] | several | - | - | -
Arbutin diffusion extracellular to periplasm | Arbutin [extracellular space] <=> Arbutin [periplasm] | several | - | - | -
arbutin transport via PEP:Pyr PTS, periplasmatic | Arbutin [periplasm] + Phosphoenolpyruvate [cytosol] => Arbutin 6-phosphate [cytosol] + Pyruvate [cytosol] | several | - | - | -
L-arginine diffusion extracellular to periplasm | L-arginine [extracellular space] <=> L-arginine [periplasm] | several | - | - | -
Y+Lat2 Utilized Transport, periplasmatic | L-arginine [periplasm] + Ornithine [cytosol] <=> L-arginine [cytosol] + Ornithine [periplasm] | several | - | - | -
ornithine transport via ABC system, periplasmatic | ATP [cytosol] + H2O [cytosol] + Ornithine [periplasm] => ADP [cytosol] + H+ [cytosol] + Ornithine [cytosol] + phosphate [cytosol] | several | 3.6.3.21 | - | -
putrescine/ornithine antiporter, periplasmatic | Ornithine [cytosol] + Putrescine [periplasm] <=> Ornithine [periplasm] + Putrescine [cytosol] | several | - | - | -
Ornithine diffusion extracellular to periplasm | Ornithine [extracellular space] <=> Ornithine [periplasm] | several | - | - | -
Biotin diffusion extracellular to periplasm | Biotin [extracellular space] <=> Biotin [periplasm] | several | - | - | -
Biotin uptake via permease (reversible), periplasmatic | Biotin [periplasm] <=> Biotin [cytosol] | several | - | - | -
chenodeoxycholate diffusion extracellular to periplasm | chenodeoxycholate [extracellular space] <=> chenodeoxycholate [periplasm] | several | - | - | -
calcium(2+) diffusion extracellular to periplasm | calcium(2+) [extracellular space] <=> calcium(2+) [periplasm] | several | 3.6.3.8 | - | -
Calcium transport via proton antiport, irreversible, periplasmatic | calcium(2+) [periplasm] + H+ [cytosol] => calcium(2+) [cytosol] + H+ [periplasm] | several | - | - | -
Cob(I)alamin diffusion extracellular to periplasm | Cob(I)alamin [extracellular space] <=> Cob(I)alamin [periplasm] | several | - | - | -
Cob(1)alamin transport via ABC system, periplasmatic | ATP [cytosol] + Cob(I)alamin [periplasm] + H2O [cytosol] => ADP [cytosol] + Cob(I)alamin [cytosol] + H+ [cytosol] + phosphate [cytosol] | several | 3.6.3.33 | - | -
Cob(II)alamin diffusion extracellular to periplasm | Cob(II)alamin [extracellular space] <=> Cob(II)alamin [periplasm] | several | - | - | -
Cob(II)alamin transport via ABC system, periplasmatic | ATP [cytosol] + Cob(II)alamin [periplasm] + H2O [cytosol] => ADP [cytosol] + Cob(II)alamin [cytosol] + H+ [cytosol] + phosphate [cytosol] | several | - | - | -
cadmium transport out via ABC system, periplasmatic | ATP [cytosol] + Cadmium [cytosol] + H2O [cytosol] => ADP [cytosol] + Cadmium [periplasm] + H+ [cytosol] + phosphate [cytosol] | several | - | - | -
Cadmium diffusion extracellular to periplasm | Cadmium [extracellular space] <=> Cadmium [periplasm] | several | - | - | -
cellobiose diffusion extracellular to periplasm | cellobiose [extracellular space] <=> cellobiose [periplasm] | several | - | - | -
cellobiose transport via PEPPyr PTS, periplasmatic | cellobiose [periplasm] + Phosphoenolpyruvate [cytosol] => 6-Phospho-beta-D-glucosyl-(1,4)-D-glucose [cytosol] + Pyruvate [cytosol] | several | - | - | -
L-cysteinylglycine diffusion extracellular to periplasm | L-cysteinylglycine [extracellular space] <=> L-cysteinylglycine [periplasm] | several | - | - | -
L-cysteinylglycine transport via ABC system, periplasmatic | ATP [cytosol] + L-cysteinylglycine [periplasm] + H2O [cytosol] => ADP [cytosol] + L-cysteinylglycine [cytosol] + H+ [cytosol] + phosphate [cytosol] | several | - | - | -
Chloramphenicol diffusion extracellular to periplasm | Chloramphenicol [extracellular space] <=> Chloramphenicol [periplasm] | several | - | - | -
Chloramphenicol transport, reversible, hypothetical reaction, periplasmatic | Chloramphenicol [periplasm] <=> Chloramphenicol [cytosol] | several | - | - | -
Cholate diffusion extracellular to periplasm | Cholate [extracellular space] <=> Cholate [periplasm] | several | - | - | -
Choline diffusion extracellular to periplasm | Choline [extracellular space] <=> Choline [periplasm] | several | - | - | -
choline transport via proton symport, reversible, periplasmatic | Choline [periplasm] + H+ [periplasm] <=> Choline [cytosol] + H+ [cytosol] | several | - | - | -
Citrate diffusion extracellular to periplasm | Citrate [extracellular space] <=> Citrate [periplasm] | several | - | - | -
citrate transport in via proton symport, periplasmatic | Citrate [periplasm] + H+ [periplasm] => Citrate [cytosol] + H+ [cytosol] | several | - | - | -
Chloride diffusion extracellular to periplasm | Chloride [extracellular space] <=> Chloride [periplasm] | several | - | - | -
Major Facilitator(MFS) TCDB:2.A.1.14.6, periplasmatic | Chloride [periplasm] <=> Chloride [cytosol] | several | - | - | -
carbon dioxide diffusion extracellular to periplasm | CO2 [extracellular space] <=> CO2 [periplasm] | several | - | - | -
CO2 Transporter via Diffusion, periplasmatic | CO2 [periplasm] <=> CO2 [cytosol] | several | - | - | -
Co2+ diffusion extracellular to periplasm | Co2+ [extracellular space] <=> Co2+ [periplasm] | several | - | - | -
cobalt transport in/out via permease (no H+), periplasmatic | Co2+ [cytosol] <=> Co2+ [periplasm] | several | - | - | -
Cu2+ diffusion extracellular to periplasm | Cu2+ [extracellular space] <=> Cu2+ [periplasm] | several | - | - | -
Copper transport via ABC system, periplasmatic | ATP [cytosol] + Cu2+ [periplasm] + H2O [cytosol] => ADP [cytosol] + Cu2+ [cytosol] + H+ [cytosol] + phosphate [cytosol] | several | - | - | -
Copper export via ATPase, periplasmatic | ATP [cytosol] + Cu2+ [cytosol] + H2O [cytosol] => ADP [cytosol] + Cu2+ [periplasm] + H+ [cytosol] + phosphate [cytosol] | several | - | - | -
Clonazepam diffusion extracellular to periplasm | Clonazepam [extracellular space] <=> Clonazepam [periplasm] | several | - | - | -
Clonazepam transport, reversible, hypothetical reaction, periplasmatic | Clonazepam [periplasm] <=> Clonazepam [cytosol] | several | - | - | -
deoxycholic acid diffusion extracellular to periplasm | deoxycholic acid [extracellular space] <=> deoxycholic acid [periplasm] | several | - | - | -
Gemcitabine diffusion extracellular to periplasm | Gemcitabine [extracellular space] <=> Gemcitabine [periplasm] | several | - | - | -
Cytidine Deaminase (Gemcitabine), periplasmatic | Gemcitabine + H2O + H+ => 2,2-Difluorodeoxyuridine + Ammonium | periplasm | - | - | -
2,2-Difluorodeoxyuridine diffusion extracellular to periplasm | 2,2-Difluorodeoxyuridine [extracellular space] <=> 2,2-Difluorodeoxyuridine [periplasm] | several | - | - | -
glycochenodeoxycholate diffusion extracellular to periplasm | glycochenodeoxycholate [extracellular space] <=> glycochenodeoxycholate [periplasm] | several | - | - | -
2-deoxy-D-ribose diffusion extracellular to periplasm | 2-deoxy-D-ribose [extracellular space] <=> 2-deoxy-D-ribose [periplasm] | several | - | - | -
Deoxyribose transport via ABC system, periplasmatic | ATP [cytosol] + 2-deoxy-D-ribose [periplasm] + H2O [cytosol] => ADP [cytosol] + 2-deoxy-D-ribose [cytosol] + H+ [cytosol] + phosphate [cytosol] | several | - | - | -
ethanol diffusion extracellular to periplasm | Ethanol [extracellular space] <=> Ethanol [periplasm] | several | - | - | -
ethanol reversible transport via proton symport, periplasmatic | Ethanol [periplasm] + H+ [periplasm] <=> Ethanol [cytosol] + H+ [cytosol] | several | - | - | -
Fe2+ diffusion extracellular to periplasm | Fe2+ [extracellular space] <=> Fe2+ [periplasm] | several | - | - | -
iron (II) transport via ABC system, periplasmatic | ATP [cytosol] + Fe2+ [periplasm] + H2O [cytosol] => ADP [cytosol] + Fe2+ [cytosol] + H+ [cytosol] + phosphate [cytosol] | several | - | - | -
Fe3+ diffusion extracellular to periplasm | Fe3+ [extracellular space] <=> Fe3+ [periplasm] | several | - | - | -
iron (III) transport via ABC system, periplasmatic | ATP [cytosol] + Fe3+ [periplasm] + H2O [cytosol] => ADP [cytosol] + Fe3+ [cytosol] + H+ [cytosol] + phosphate [cytosol] | several | 3.6.3.30 | - | -
Ferrichrome diffusion extracellular to periplasm | Ferrichrome [extracellular space] <=> Ferrichrome [periplasm] | several | - | - | -
Ferrichrome transport via ABC module, periplasmatic | ATP [cytosol] + Ferrichrome [periplasm] + H2O [cytosol] => ADP [cytosol] + Ferrichrome [cytosol] + H+ [cytosol] + phosphate [cytosol] | several | 3.6.3.34 | - | -
Formate diffusion extracellular to periplasm | Formate [extracellular space] <=> Formate [periplasm] | several | - | - | -
formate transport in via proton symport, periplasmatic | Formate [periplasm] + H+ [periplasm] <=> Formate [cytosol] + H+ [cytosol] | several | - | - | -
D-Fructose diffusion extracellular to periplasm | D-Fructose [extracellular space] <=> D-Fructose [periplasm] | several | - | - | -
D-fructose transport via PEP:Pyr PTS, periplasmatic | D-Fructose [periplasm] + Phosphoenolpyruvate [cytosol] => D-Fructose 1-phosphate [cytosol] + Pyruvate [cytosol] | several | - | - | -
Fumarate diffusion extracellular to periplasm | Fumarate [extracellular space] <=> Fumarate [periplasm] | several | - | - | -
fumarate irreversible transport via symport, periplasmatic | Fumarate [periplasm] + H+ [periplasm] => Fumarate [cytosol] + H+ [cytosol] | several | - | - | -
galactitol diffusion extracellular to periplasm | galactitol [extracellular space] <=> galactitol [periplasm] | several | - | - | -
Galactitol transport via PEP:Pyr PTS, periplasmatic | galactitol [periplasm] + Phosphoenolpyruvate [cytosol] => Galactitol 1-phosphate [cytosol] + Pyruvate [cytosol] | several | - | - | -
D-Galactose diffusion extracellular to periplasm | D-Galactose [extracellular space] <=> D-Galactose [periplasm] | several | - | - | -
D-galactose transport via ABC system, periplasmatic | ATP [cytosol] + D-Galactose [periplasm] + H2O [cytosol] => ADP [cytosol] + D-Galactose [cytosol] + H+ [cytosol] + phosphate [cytosol] | several | 3.6.3.17 | - | -
Galactose Transport (Uniport), periplasmatic | D-Galactose [periplasm] <=> D-Galactose [cytosol] | several | - | - | -
D-Glucosamine diffusion extracellular to periplasm | D-Glucosamine [extracellular space] <=> D-Glucosamine [periplasm] | several | - | - | -
D-glucosamine transport via PEP:Pyr PTS, periplasmatic | D-Glucosamine [periplasm] + Phosphoenolpyruvate [cytosol] => D-Glucosamine 6-phosphate [cytosol] + Pyruvate [cytosol] | several | - | - | -
glycolaldehyde diffusion extracellular to periplasm | glycolaldehyde [extracellular space] <=> glycolaldehyde [periplasm] | several | - | - | -
Glycoaldehydye reversible transport, periplasmatic | glycolaldehyde [periplasm] <=> glycolaldehyde [cytosol] | several | - | - | -
Glycocholate diffusion extracellular to periplasm | glycocholate [extracellular space] <=> glycocholate [periplasm] | several | - | - | -
D-glucose diffusion extracellular to periplasm | D-glucose [extracellular space] <=> D-glucose [periplasm] | several | - | - | -
D-glucose transport via ABC system, periplasmatic | ATP [cytosol] + D-glucose [periplasm] + H2O [cytosol] => ADP [cytosol] + D-glucose [cytosol] + H+ [cytosol] + phosphate [cytosol] | several | 3.6.3.17 | - | -
D-glucose transport via PEP:Pyr PTS, periplasmatic | D-glucose [periplasm] + Phosphoenolpyruvate [cytosol] => D-Glucose 6-phosphate [cytosol] + Pyruvate [cytosol] | several | - | - | -
L-glutamate diffusion extracellular to periplasm | L-glutamate [extracellular space] <=> L-glutamate [periplasm] | several | - | - | -
L-glutamate transport via proton symport, reversible, periplasmatic | L-glutamate [periplasm] + H+ [periplasm] <=> L-glutamate [cytosol] + H+ [cytosol] | several | - | - | -
Major Facilitator (Mfs) Tcdb:2.A.18.6.3, periplasmatic | L-glutamate [periplasm] + Sodium [periplasm] => L-glutamate [cytosol] + Sodium [cytosol] | several | - | - | -
Glycyl-L-asparagine diffusion extracellular to periplasm | Glycyl-L-asparagine [extracellular space] <=> Glycyl-L-asparagine [periplasm] | several | - | - | -
Glycyl-L-asparagine transport via ABC system, periplasmatic | ATP [cytosol] + Glycyl-L-asparagine [periplasm] + H2O [cytosol] => ADP [cytosol] + Glycyl-L-asparagine [cytosol] + H+ [cytosol] + phosphate [cytosol] | several | - | - | -
Glycyl-L-aspartate diffusion extracellular to periplasm | Glycyl-L-aspartate [extracellular space] <=> Glycyl-L-aspartate [periplasm] | several | - | - | -
Glycyl-L-aspartate transport via ABC system, periplasmatic | ATP [cytosol] + Glycyl-L-aspartate [periplasm] + H2O [cytosol] => ADP [cytosol] + Glycyl-L-aspartate [cytosol] + H+ [cytosol] + phosphate [cytosol] | several | - | - | -
Glycerol 3-phosphate diffusion extracellular to periplasm | Glycerol 3-phosphate [extracellular space] <=> Glycerol 3-phosphate [periplasm] | several | - | - | -
sn-Glycerol 3-phosphate transport via ABC system, periplasmatic | ATP [cytosol] + Glycerol 3-phosphate [periplasm] + H2O [cytosol] => ADP [cytosol] + Glycerol 3-phosphate [cytosol] + H+ [cytosol] + phosphate [cytosol] | several | 3.6.3.20 | - | -
glycerol-3-phosphate transport in via proton symport irreversible, periplasmatic | Glycerol 3-phosphate [periplasm] + H+ [periplasm] => Glycerol 3-phosphate [cytosol] + H+ [cytosol] | several | - | - | -
Gly-Cys diffusion extracellular to periplasm | Gly-Cys [extracellular space] <=> Gly-Cys [periplasm] | several | - | - | -
Gly-Cys ABC transporter, periplasmatic | ATP [cytosol] + Gly-Cys [periplasm] + H2O [cytosol] => ADP [cytosol] + Gly-Cys [cytosol] + H+ [cytosol] + phosphate [cytosol] | several | - | - | -
Glycerol diffusion extracellular to periplasm | Glycerol [extracellular space] <=> Glycerol [periplasm] | several | - | - | -
Glycerol Transport via Channel, periplasmatic | Glycerol [cytosol] <=> Glycerol [periplasm] | several | - | - | -
Glycyl-L-glutamine diffusion extracellular to periplasm | Glycyl-L-glutamine [extracellular space] <=> Glycyl-L-glutamine [periplasm] | several | - | - | -
Glycyl-L-glutamine transport via ABC system, periplasmatic | ATP [cytosol] + Glycyl-L-glutamine [periplasm] + H2O [cytosol] => ADP [cytosol] + Glycyl-L-glutamine [cytosol] + H+ [cytosol] + phosphate [cytosol] | several | - | - | -
Glycyl-L-glutamate diffusion extracellular to periplasm | Glycyl-L-glutamate [extracellular space] <=> Glycyl-L-glutamate [periplasm] | several | - | - | -
Glycyl-L-glutamate transport via ABC system, periplasmatic | ATP [cytosol] + Glycyl-L-glutamate [periplasm] + H2O [cytosol] => ADP [cytosol] + Glycyl-L-glutamate [cytosol] + H+ [cytosol] + phosphate [cytosol] | several | - | - | -
Glycylleucine diffusion extracellular to periplasm | Glycylleucine [extracellular space] <=> Glycylleucine [periplasm] | several | - | - | -
Transport of Glycylleucine by the Apical Pept1 Amino Acid Transporters, periplasmatic | Glycylleucine [periplasm] + H+ [periplasm] => Glycylleucine [cytosol] + H+ [cytosol] | several | - | - | -
Glycyl-L-methionine diffusion extracellular to periplasm | Glycyl-L-methionine [extracellular space] <=> Glycyl-L-methionine [periplasm] | several | - | - | -
Glycyl-L-methionine transport via ABC system, periplasmatic | ATP [cytosol] + Glycyl-L-methionine [periplasm] + H2O [cytosol] => ADP [cytosol] + Glycyl-L-methionine [cytosol] + H+ [cytosol] + phosphate [cytosol] | several | - | - | -
Glycylphenylalanine diffusion extracellular to periplasm | Glycylphenylalanine [extracellular space] <=> Glycylphenylalanine [periplasm] | several | - | - | -
Glycyl-L-phenylalanine transport via ABC system, periplasmatic | ATP [cytosol] + Glycylphenylalanine [periplasm] + H2O [cytosol] => ADP [cytosol] + Glycylphenylalanine [cytosol] + H+ [cytosol] + phosphate [cytosol] | several | - | - | -
Glycylproline diffusion extracellular to periplasm | Glycylproline [extracellular space] <=> Glycylproline [periplasm] | several | - | - | -
Glycyl-L-proline transport via ABC system, periplasmatic | ATP [cytosol] + Glycylproline [periplasm] + H2O [cytosol] => ADP [cytosol] + Glycylproline [cytosol] + H+ [cytosol] + phosphate [cytosol] | several | - | - | -
Glycyl-L-tyrosine diffusion extracellular to periplasm | Glycyl-L-tyrosine [extracellular space] <=> Glycyl-L-tyrosine [periplasm] | several | - | - | -
Glycyl-L-tyrosine transport via ABC system, periplasmatic | ATP [cytosol] + Glycyl-L-tyrosine [periplasm] + H2O [cytosol] => ADP [cytosol] + Glycyl-L-tyrosine [cytosol] + H+ [cytosol] + phosphate [cytosol] | several | - | - | -
Glycine diffusion extracellular to periplasm | Glycine [extracellular space] <=> Glycine [periplasm] | several | - | - | -
Water diffusion extracellular to periplasm | H2O [extracellular space] <=> H2O [periplasm] | several | - | - | -
H2O Transport via Diffusion, periplasmatic | H2O [periplasm] <=> H2O [cytosol] | several | - | - | -
Hexadecanoate (n-C16:0) diffusion extracellular to periplasm | Hexadecanoate (n-C16:0) [extracellular space] <=> Hexadecanoate (n-C16:0) [periplasm] | several | - | - | -
Hexadecanoate transport via proton symport, periplasmatic | H+ [periplasm] + Hexadecanoate (n-C16:0) [periplasm] => H+ [cytosol] + Hexadecanoate (n-C16:0) [cytosol] | several | - | - | -

Subsystem: Transport, periplasmatic